One subsystem of CG (cumbof/muODE), a genome-scale metabolic model of an organism or community that the file does not name: 8 reactions and 4 genes.

1. L-lysine carboxy-lyase (cadaverine-forming), EC 4.1.1.18
   H+ + L-Lysine → CO2 + Cadaverine  (cytosol)

2. 3-aminopropanal:NAD+ oxidoreductase, EC 1.2.1.3
   2 H+ + NADH + beta-Alanine ⇌ H2O + NAD + 3-Aminopropanal  (cytosol)
   Genes: CP102272_1_22 or CP102272_1_2218 or CP102272_1_873

3. putrescine:2-oxoglutarate aminotransferase, EC 2.6.1.82
   2-Oxoglutarate + Putrescine → L-Glutamate + 4-Aminobutanal  (cytosol)
   Genes: CP102272_1_1570

4. 5-Aminopentanoate:2-oxoglutarate aminotransferase, EC 2.6.1.48
   2-Oxoglutarate + 5-Aminopentanoate ⇌ L-Glutamate + 5-Oxopentanoate  (cytosol)

5. glutarate-semialdehyde:NAD+ oxidoreductase, EC 1.2.1.20
   H2O + NAD + 5-Oxopentanoate ⇌ 2 H+ + NADH + Glutarate  (cytosol)
   Genes: CP102272_1_873

6. 4-aminobutanal:NAD+ 1-oxidoreductase, EC 1.2.1.3
   H2O + NAD + 4-Aminobutanal → 2 H+ + NADH + GABA  (cytosol)
   Genes: CP102272_1_22 or CP102272_1_2218 or CP102272_1_873

7. rxn05118, EC 2.6.1.82
   4-Aminobutanal ⇌ H2O + 1-Pyrroline  (cytosol)
   Genes: CP102272_1_1570

8. 1-pyrroline dehydrogenase, EC 1.2.1.19
   2 H2O + NAD + 1-Pyrroline → 2 H+ + NADH + GABA  (cytosol)
   Genes: CP102272_1_873

Subsystem: L-lysine degradation I